Reactions with no subsystem in Streptococcus sanguinis SK36
Subsystem of EMBL GEMs Streptococcus sanguinis SK36, a genome-scale metabolic model of Streptococcus sanguinis SK36. It holds 13 reactions and 9 genes.

1. NAD(P)H-flavin oxidoreductase (FLDO), EC 1.5.1.39
   Reduced FMN + NADP+ → FMN + H+ + NADPH  (cytosol)
   Genes: YP_001035085.1

2. Glutathione peroxidase (GTHPe_1)
   Oxidized glutathione + 2 H2O ⇌ 2 Reduced glutathione + Hydrogen peroxide  (extracellular space)
   Genes: YP_001035467.1

3. Hydroxymethylglutaryl CoA synthase (ir) (HMGCOASi), EC 2.3.3.10
   Acetoacetyl-CoA + Acetyl-CoA + H2O → CoA + H+ + Hydroxymethylglutaryl CoA  (cytosol)
   Genes: YP_001034345.1

4. Hydroxymethylglutaryl CoA reductase (ir) (HMGCOARi), EC 1.1.1.34
   2 H+ + 2 NADPH + Hydroxymethylglutaryl CoA → CoA + 2 NADP+ + R Mevalonate  (cytosol)
   Genes: YP_001034344.1

5. IMP cyclohydrolase (ICH), EC 3.5.4.10
   5-Formamido-1-(5-phospho-D-ribosyl)imidazole-4-carboxamide → H2O + IMP  (cytosol)
   Genes: YP_001034052.1

6. Acetohydroxy acid isomeroreductase (KARA1i), EC 1.1.1.86
   (S)-2-Acetolactate + H+ + NADPH → (R)-2,3-Dihydroxy-3-methylbutanoate + NADP+  (cytosol)
   Genes: YP_001035891.1

7. Nicotinate phosphoribosyltransferase (NCTPPRT)
   Nicotinate D-ribonucleotide + Diphosphate ⇌ H+ + Nicotinate + 5-Phospho-alpha-D-ribose 1-diphosphate  (cytosol)
   Genes: YP_001035795.1

8. Phosphoglycerate mutase (PGM_1), EC 5.4.2.12
   3-Phospho-D-glycerate ⇌ D-Glycerate 2-phosphate  (cytosol)
   Genes: YP_001035471.1

9. SCYSSL (SCYSSL_1)
   2 Reduced glutathione + S-Sulfo-L-cysteine ⇌ L-Cysteine + Oxidized glutathione + H+ + Sulfite  (cytosol)

10. O succinylhomoserine lyase  L cysteine (SHSL1_1)
   L-Cysteine + O-Succinyl-L-homoserine → H+ + Succinate + L Cystathionine  (cytosol)
   Genes: YP_001035669.1

11. Cystathionine g lyase (CYSTGL_1)
   H2O + L Cystathionine → 2-Oxobutanoate + L-Cysteine + Ammonium  (cytosol)

12. Biomass reaction (Growth)
   0.000215957 10-Formyltetrahydrofolate + 0.497466 L-Alanine + 0.000215957 S-Adenosyl-L-methionine + 0.286451 L-Arginine + 0.233442 L-Asparagine + 0.233442 L-Aspartate + 52.4155 ATP + 0.00504062 Calcium + 0.00504062 Chloride + 0.000557809 CoA + 9.68419e-05 Co2+ + 0.129292 CTP + 0.000686609 Cu2+ + 0.0886878 L-Cysteine + 0.0253397 DATP + 0.0261638 DCTP + 0.0261638 DGTP + 0.0253397 DTTP + 0.000215957 FAD + 0.00650293 Fe2+ + 0.00756142 Fe3+ + 0.254849 L-Glutamine + 0.254849 L-Glutamate + 0.59329 Glycine + 0.208303 GTP + 47.0666 H2O + 0.0917461 L-Histidine + 0.281354 L-Isoleucine + 0.189029 Potassium + 0.436303 L-Leucine + 0.332324 L-Lysine + 0.148832 L-Methionine + 0.00840103 Magnesium + 0.000215957 5,10-Methylenetetrahydrofolate + 0.000669178 Mn2+ + 9.68419e-05 Menaquinol 8 + 0.00177318 NAD+ + 0.000432883 NADP+ + 0.179414 L-Phenylalanine + 0.214074 L-Proline + 0.000215957 Pyridoxal 5'-phosphate + 0.000215957 Riboflavin + 0.208977 L-Serine + 0.004201 Sulfate + 0.000215957 5,6,7,8-Tetrahydrofolate + 0.000215957 Thiamine diphosphate + 0.245675 L-Threonine + 0.0550478 L-Tryptophan + 0.133541 L-Tyrosine + 0.0968419 Undecaprenyl-diphospho-N-acetylmuramoyl-(N-acetylglucosamine)-L-ala-D-glu-meso-2,6-diaminopimeloyl-D-ala-D-ala + 0.139553 UTP + 0.409798 L-Valine + 0.000330231 Zinc → 52.2462 ADP + 52.2462 H+ + 52.242 Phosphate + 0.749462 Diphosphate  (cytosol)

13. Cystathionine b lyase (CYSTL_1)
   H2O + L Cystathionine → L-Homocysteine + Ammonium + Pyruvate  (cytosol)